One subsystem of Path2Models BMID000000141112, a genome-scale metabolic model of Pyrobaculum islandicum (strain DSM 4184 / JCM 9189): 3 reactions and 2 genes.
The model assigns no subsystems; reactions are grouped by the KEGG pathway of their KEGG reaction, so a group may be only a fragment of its pathway. Arrows are two-way because the pipeline did not curate directions.

- 2 H2O + Holo-[carboxylase] ⇌ Biocytin + 2 a peptide in the intracellular. R04869 (EC 3.4.-.-), encoded by PISL_RS10060 [Pisl_1953].
- H(+) + NADPH + 3-Ketoglutaryl-[acp] methyl ester ⇌ NADP(+) + 3-Hydroxyglutaryl-[acp] methyl ester in the intracellular. 3-hydroxyglutaryl-[acp]-methyl-ester:NADP+ oxidoreductase (EC 1.1.1.100), encoded by PISL_RS05600 [Pisl_1089].
- H(+) + NADPH + 3-Ketopimeloyl-[acp] methyl ester ⇌ NADP(+) + 3-Hydroxypimeloyl-[acp] methyl ester in the intracellular. 3-hydroxypimeloyl-[acp]-methyl-ester:NADP+ oxidoreductase (EC 1.1.1.100), encoded by PISL_RS05600 [Pisl_1089].

Subsystem: Biotin metabolism